One subsystem of iPAE1146_1 (CMMrB/MetabolicNetworkCCBH4851), a genome-scale metabolic model of Pseudomonas aeruginosa PAO1: 41 reactions and 35 genes.

1. UTP-glucose-1-phosphate uridylyltransferase, EC 2.7.7.9
   UTP + Glucose-1-phosphate <-> UDP-glucose + PPi  (cytoplasm)
   Genes: galU

2. alpha 1,3-glucosyltransferase
   3 UDP-glucose + Pseudomonas aeruginosa LPS core precursor 3 + KDO2-lipidA -> 3 UDP + Pseudomonas aeruginosa LPS core precursor 4 + KDO2-lipidA  (cytoplasm)
   Genes: waaG

3. L-rhamnotransferase
   2 dTDP-rhamnose + Pseudomonas aeruginosa LPS core precursor 4 + KDO2-lipidA -> 2 dTDP + Pseudomonas aeruginosa LPS core precursor 5 + KDO2-lipidA  (cytoplasm)

4. b-D-glucosyltransferase
   UDP-glucose + Pseudomonas aeruginosa LPS core precursor 5 + KDO2-lipidA -> UDP + Pseudomonas aeruginosa LPS core precursor 6 + KDO2-lipidA  (cytoplasm)
   Genes: waaG

5. Pseudomonas aeruginosa LPS lumped 2,4,and 6 heptokinases
   3 ATP + Pseudomonas aeruginosa LPS core precursor 6 + KDO2-lipidA -> 3 H+ + 3 ADP + Pseudomonas aeruginosa LPS core precursor 7 + KDO2-lipidA  (cytoplasm)
   Genes: waaP and PA5008

6. Pseudomonas aeruginosa LPS lumped L-ala and CONH2 addition reaction
   L-Alanine + Carbamoylphosphate + Pseudomonas aeruginosa LPS core precursor 7 + KDO2-lipidA -> H2O + Phosphate + Pseudomonas aeruginosa LPS core + KDO2-lipidA  (cytoplasm)

7. Pseudomonas aeruginosa LPS B band synthesis
   Man(2NAc3N)(3,-CH3C=NH)A-(beta1,4)-Man(2NAc3NAc)A-(beta1,3)-Fuc2NAc-PP-Undecaprenyl + Pseudomonas aeruginosa LPS core + KDO2-lipidA <-> Bactoprenyl diphosphate + Pseudomonas aeruginosa B-band lipopolysaccharide  (cytoplasm)
   Genes: wzx and wzy and wzz

8. Pseudomonas aeruginosa LPS A-band synthesis
   Pseudomonas aeruginosa LPS core + KDO2-lipidA + Rha-(a1,2)-Rha-(a1,3)-Rha-(a1,3)-Rha-(a1,3)-N-acetylglucosamine pyrophosphorylundecaprenol -> Bactoprenyl diphosphate + Pseudomonas aeruginosa A-band lipopolysaccharide  (cytoplasm)

9. Fuc2NAc-PP-undecap synthesis
   UDP-N-acetyl fucosamine + Undecaprenylphosphate <-> UMP + Fuc2NAc-PP-Undecaprenyl  (cytoplasm)
   Genes: wbpL

10. UDP-diacyl-GlcN pyrophosphatase
   H2O + UDP-2-NH-(3OH-C12:0),3-O-(3OH-C10:0)glucosamine <-> 2 H+ + UMP + Pseudomonas aeruginosa Lipid X  (cytoplasm)
   Genes: PA1792

11. GlcNac-pyrophosphorylundecaprenol synthesis, EC 2.7.8.33
   Undecaprenylphosphate + UDP-N-acetylglucosamine <-> UMP + Undecaprenyl diphospho N-acetyl-glucosamine  (cytoplasm)
   Genes: wbpL

12. Man(2NAc3NAc)A-(beta1,3)-Fuc2NAc-PP-undecap synthesis
   Fuc2NAc-PP-Undecaprenyl + UDP-N-acetyl-D-mannosamine (2NAc(CH3C=NH)) acid <-> UMP + Man(2NAc3NAc)A-(beta1,3)-Fuc2NAc-PP-Undecaprenyl  (cytoplasm)
   Genes: wbpJ

13. Man(2NAc3N)(3,-CH3C=NH)A-(beta1,4)-Man(2NAc3NAc)A-(beta1,3)-Fuc2NAc-PP-undecap synthesis
   UDP-N-acetyl-D-manosamine (2NAc3NAc) acid + Man(2NAc3NAc)A-(beta1,3)-Fuc2NAc-PP-Undecaprenyl <-> Man(2NAc3N)(3,-CH3C=NH)A-(beta1,4)-Man(2NAc3NAc)A-(beta1,3)-Fuc2NAc-PP-Undecaprenyl + UMP  (cytoplasm)
   Genes: wbpH

14. Rha-(a1,3)-GlcNac-pyrophosphorylundecaprenol synthesis
   GDP-D-rhamnose + Undecaprenyl diphospho N-acetyl-glucosamine -> UMP + Rha-(alpha1,3)-N-acetylglucosamine pyrophosphorylundecaprenol  (cytoplasm)
   Genes: wbpZ

15. Rha-(a1,3)-Rha-(a1,3)-Rha-(a1,3)-GlcNac-pyrophosphorylundecaprenol synthesis
   2 GDP-D-rhamnose + Rha-(alpha1,3)-N-acetylglucosamine pyrophosphorylundecaprenol -> 2 GMP + Rha-(a1,3)-Rha-(a1,3)-Rha-(a1,3)-N-acetylglucosamine pyrophosphorylundecaprenol  (cytoplasm)
   Genes: wbpY

16. A-band O-antigen synthesis
   GDP-D-rhamnose + Rha-(a1,3)-Rha-(a1,3)-Rha-(a1,3)-N-acetylglucosamine pyrophosphorylundecaprenol -> GMP + Rha-(a1,2)-Rha-(a1,3)-Rha-(a1,3)-Rha-(a1,3)-N-acetylglucosamine pyrophosphorylundecaprenol  (cytoplasm)
   Genes: wbpX

17. pseudomonas Lipid A disaccaride synthase, EC 2.4.1.182
   UDP-2-NH-(3OH-C12:0),3-O-(3OH-C10:0)glucosamine + Pseudomonas aeruginosa Lipid X <-> H+ + UDP + Pseudomonas Lipid A Disaccharide  (cytoplasm)
   Genes: lpxB

18. Pseudomonas Tetraacyldisaccharide 4'kinase
   ATP + Pseudomonas Lipid A Disaccharide <-> H+ + ADP + Pseudomonas aeruginosa Lipid A precursor  (cytoplasm)
   Genes: lpxK

19. Pseudomonas Lipid A Reaction
   Dodecanoyl-ACP + 2-hydroxydodecanoyl-[acyl-carrier protein] + Pseudomonas aeruginosa Lipid A precursor <-> 2 ACP + Pseudomonas aeruginosa Lipid A  (cytoplasm)
   Genes: PA0011 or PA3242

20. Pseudomonas lipid A reaction 2
   2 Dodecanoyl-ACP + Pseudomonas aeruginosa Lipid A precursor <-> 2 ACP + Pseudomonas aeruginosa Lipid A  (cytoplasm)
   Genes: PA3242

21. acyl-[acyl-carrier-protein]-UDP-N-acetylglucosamine O-acyltransferase
   (R)-3-Hydroxydecanoyl-[acyl-carrier protein] + UDP-N-acetylglucosamine <-> ACP + UDP-3-O-(3OH-C10:0)-N-acetylglucosamine  (cytoplasm)
   Genes: lpxA

22. Pseudomonas UDP-3-O-(acyl)glucosamine acyltransferase
   D-3-Hydroxydodecanoyl-[acp] + UDP-3-O-(3OH-C10:0)-D-glucosamine <-> H+ + ACP + UDP-2-NH-(3OH-C12:0),3-O-(3OH-C10:0)glucosamine  (cytoplasm)
   Genes: lpxD

23. UDP-3-0-acyl N-acetylglucosamine deacetylase
   H2O + UDP-3-O-(3OH-C10:0)-N-acetylglucosamine <-> Acetate + UDP-3-O-(3OH-C10:0)-D-glucosamine  (cytoplasm)
   Genes: lpxC

24. 3-deoxy-D-manno-octulosonic acid transferase
   Pseudomonas aeruginosa Lipid A + CMP-KDO <-> H+ + CMP + Pseudomonas aeruginosa KDO-lipidA  (cytoplasm)
   Genes: waaA

25. 3-deoxy-D-manno-octulosonic acid transferase
   CMP-KDO + Pseudomonas aeruginosa KDO-lipidA <-> H+ + CMP + Pseudomonas aeruginosa KDO2-lipidA  (cytoplasm)
   Genes: waaA

26. heptosyltransferase I
   ADP-L-glycero-D-manno-heptose + Pseudomonas aeruginosa KDO2-lipidA -> ADP + Pseudomonas aeruginosa LPS core precursor 1 + KDO2-lipidA  (cytoplasm)
   Genes: waaC

27. heptosyltransferase II
   ADP-L-glycero-D-manno-heptose + Pseudomonas aeruginosa LPS core precursor 1 + KDO2-lipidA -> ADP + Pseudomonas aeruginosa LPS core precursor 2 + KDO2-lipidA  (cytoplasm)
   Genes: waaF

28. alpha 1,3-glucosyltransferase
   UDP-galactose + Pseudomonas aeruginosa LPS core precursor 2 + KDO2-lipidA -> UDP + Pseudomonas aeruginosa LPS core precursor 3 + KDO2-lipidA  (cytoplasm)
   Genes: waaG

29. UDP-N-acetylglucosamine 2-epimerase, EC 5.1.3.14
   UDP-N-acetylglucosamine <-> UDP-N-acetyl-D-mannosamine  (cytoplasm)
   Genes: wbpI

30. UDP-N-acetyl-mannosamine aminase
   NH3 + UDP-N-acetyl-D-mannosamine <-> H+ + UDP-N-acetyl-D-mannosamine-3-N  (cytoplasm)
   Genes: wbpE

31. UDP-N-acetyl-mannosamine-3-N dehydrogenase
   UDP-N-acetyl-D-mannosamine-3-N <-> H+ + UDP-N-acetyl-D-mannosamine (2NAc3N) acid  (cytoplasm)
   Genes: wbpA

32. UDP-N-acetyl-mannosamine (2NAc3N) acid (CH3C=NH) addase
   UDP-N-acetyl-D-mannosamine (2NAc3N) acid -> UDP-N-acetyl-D-mannosamine (2NAc(CH3C=NH)) acid  (cytoplasm)

33. 2-dehydro-3-deoxy-phosphooctonate aldolase, EC 2.5.1.55, 4.1.2.16
   H2O + Phosphoenolpyruvate + D-Arabinose5-phosphate -> H+ + Phosphate + 3-Deoxy-D-manno-octulosonate8-phosphate  (cytoplasm)
   Genes: kdsA

34. 3-deoxy-manno-octulosonate-8-phosphatase, EC 3.1.3.45
   H2O + 3-Deoxy-D-manno-octulosonate8-phosphate -> H+ + Phosphate + KDO  (cytoplasm)
   Genes: PA4458

35. 3-deoxy-manno-octulosonate cytidylyltransferase, EC 2.7.7.38
   CTP + KDO -> PPi + CMP-KDO  (cytoplasm)
   Genes: kdsB

36. sedoheptulose 7-phosphate isomerase, EC 5.-.-.-
   Sedoheptulose7-phosphate <-> D-Glycero-D-manno-heptose7-phosphate  (cytoplasm)
   Genes: PA4425

37. D-glycero-D-manno-heptose 7-phosphate kinase, EC 2.7.-.-, 2.7.1.-
   ATP + D-Glycero-D-manno-heptose7-phosphate <-> ADP + D-Glycero-D-manno-heptose1-7-bisphosphate  (cytoplasm)
   Genes: rfaE

38. D-glycero-D-manno-heptose 1,7-bisphosphate phosphatase, EC 3.1.-.-
   H2O + D-Glycero-D-manno-heptose1-7-bisphosphate -> H+ + Phosphate + D-Glycero-D-manno-heptose1-phosphate  (cytoplasm)
   Genes: PA0006

39. D-glycero-D-manno-hepose 1-phosphate adenyltransferase, EC 2.7.-.-, 2.7.7.-
   ATP + D-Glycero-D-manno-heptose1-phosphate <-> PPi + ADP-D-glycero-D-manno-heptose  (cytoplasm)
   Genes: rfaE

40. ADP-D-glycero-D-manno-heptose epimerase, EC 5.1.3.20
   ADP-D-glycero-D-manno-heptose -> ADP-L-glycero-D-manno-heptose  (cytoplasm)
   Genes: rfaD

41. arabinose-5-phosphate isomerase, EC 5.3.1.13
   D-Arabinose5-phosphate <-> D-Ribulose5-phosphate  (cytoplasm)
   Genes: PA4457

Subsystem: Lipopolysaccharide biosynthesis